Peptidoglycan biosynthesis in Limosilactobacillus reuteri
Subsystem of Lactobacillus reuteri strain 1366 (Tjmoutinho/Lactobacillus), a genome-scale metabolic model of Limosilactobacillus reuteri. It holds 7 reactions and 4 genes.
The model file names no subsystems; reactions are grouped by the subsystem or pathway that their identifiers have in BiGG, VMH, KEGG or MetaCyc, so a group may be only a fragment of its pathway.

- ATP + L-Lysine + UDP-N-acetylmuramoyl-L-alanyl-D-glutamate <=> ADP + Phosphate + H+ + UDP-N-acetylmuramoyl-L-alanyl-D-glutamyl-L-lysine in the cytosol. UDP-N-acetylmuramoyl-L-alanyl-D-glutamate:L-lysine gamma-ligase (ADP-forming) (EC 6.3.2.7), encoded by 1598_._291_._peg_._538.
- H2O + Bactoprenyl diphosphate => Phosphate + 2 H+ + Undecaprenylphosphate in the cytosol. Undecaprenyl-diphosphate phosphohydrolase (EC 3.6.1.27), no gene assigned.
- Undecaprenylphosphate + UDPMurAc(oyl-L-Ala-D-gamma-Glu-L-Lys-D-Ala-D-Ala) <=> UMP + MurAc(oyl-L-Ala-D-gamma-Glu-L-Lys-D-Ala-D-Ala)-diphospho- undecaprenol in the cytosol. UDPMurAc(oyl-L-Ala-D-gamma-Glu-L-Lys-D-Ala-D-Ala):undecaprenyl-phosphate phospho-N-acetylmuramoyl-pentapeptide-transferase (EC 2.7.8.13), encoded by 1598_._291_._peg_._260.
- Undecaprenylphosphate + UDP-N-acetylmuramoyl-L-alanyl-D-glutamyl-6-carboxy-L-lysyl-D-alanyl- D-alanine <=> UMP + Undecaprenyl-diphospho-N-acetylmuramoyl-L-alanyl-D-glutamyl-meso-2-6-diaminopimeloyl-D-alanyl-D-alanine in the cytosol. UDP-N-acetylmuramoyl-L-alanyl-gamma-D-glutamyl-meso-2,6-diaminopimeloyl-D-alanyl-D-alanine:undecaprenyl-phosphate phospho-N-acetylmuramoyl-pentapeptide-transferase (EC 2.7.8.13), encoded by 1598_._291_._peg_._260.
- UDP-N-acetylglucosamine + Undecaprenyl-diphospho-N-acetylmuramoyl-L-alanyl-D-glutamyl-meso-2-6-diaminopimeloyl-D-alanyl-D-alanine <=> UDP + Undecaprenyl-diphospho-N-acetylmuramoyl--N-acetylglucosamine-L-ala-D-glu-meso-2-6-diaminopimeloyl-D-ala-D-ala in the cytosol. UDP-N-acetyl-D-glucosamine:undecaprenyl-diphospho-N-acetylmuramoyl-L-alanyl-gamma-D-glutamyl-meso-2,6-diaminopimeloyl-D-alanyl-D-alanine 4-beta-N-acetylglucosaminlytransferase (EC 2.4.1.227), encoded by 1598_._291_._peg_._262.
- UDP-N-acetylglucosamine + MurAc(oyl-L-Ala-D-gamma-Glu-L-Lys-D-Ala-D-Ala)-diphospho- undecaprenol <=> UDP + Undecaprenyl-diphospho-N-acetylmuramoyl-(N-acetylglucosamine)-L-alanyl-gamma-D-glutamyl-L-lysyl-D-alanyl-D-alanine in the cytosol. UDP-N-acetyl-D-glucosamine:N-acetyl-alpha-D-muramyl(oyl-L-Ala-gamma-D-Glu-L-Lys-D-Ala-D-Ala)-diphosphoundecaprenol 4-beta-N-acetylglucosaminlytransferase (EC 2.4.1.227), encoded by 1598_._291_._peg_._262.
- ATP + NH3 + Undecaprenyl-diphospho-N-acetylmuramoyl-(N-acetylglucosamine)-L-alanyl-gamma-D-glutamyl-L-lysyl-D-alanyl-D-alanine => ADP + Phosphate + H+ + Undecaprenyl-diphospho-N-acetylmuramoyl-(N-acetylglucosamine)-L-alanyl-D-isoglutaminyl-L-lysyl-D-alanyl-D-alanine in the cytosol. Undecaprenyl-diphospho-N-acetylmuramoyl-(N-acetylglucosamine)-L-alanyl-gamma-D-glutamyl-L-lysyl-D-alanyl-D-alanine:ammonia ligase (ADP-forming) (EC 6.3.5.-), encoded by 1598_._291_._peg_._531.

Genes: 1598_._291_._peg_._262, 1598_._291_._peg_._260, 1598_._291_._peg_._538, 1598_._291_._peg_._531